Pathway: Purine metabolism - Bacillus subtilis subsp. natto BEST195
KEGG pathway bso00230
Organism: Bacillus subtilis subsp. natto BEST195 (Prokaryotes > Bacteria > Bacilli > Bacillus)
Projected from a reference pathway through KEGG orthologs, so not all of it need apply to this organism.
Class: Metabolism > Nucleotide metabolism

## De novo purine biosynthesis, PRPP + glutamine => IMP (module M00048, complete in this genome)
1. 5-Phospho-alpha-D-ribose 1-diphosphate + L-Glutamine => 5-Phosphoribosylamine. 5-Phosphoribosylamine + Diphosphate + L-Glutamate <=> L-Glutamine + 5-Phospho-alpha-D-ribose 1-diphosphate + H2O (R01072, EC 2.4.2.14). Catalysed by amidophosphoribosyltransferase: purF (BSNT_07024).
2. 5-Phosphoribosylamine => 5'-Phosphoribosylglycinamide. ATP + 5-Phosphoribosylamine + Glycine <=> ADP + Orthophosphate + 5'-Phosphoribosylglycinamide (R04144, EC 6.3.4.13). Catalysed by phosphoribosylamine---glycine ligase: purD (BSNT_07029).
3. 5'-Phosphoribosylglycinamide => 5'-Phosphoribosyl-N-formylglycinamide. 10-Formyltetrahydrofolate + 5'-Phosphoribosylglycinamide <=> Tetrahydrofolate + 5'-Phosphoribosyl-N-formylglycinamide (R04325, EC 2.1.2.2). Catalysed by phosphoribosylglycinamide formyltransferase 1: purN (BSNT_07027). Alternatively: Formate + ATP + 5'-Phosphoribosylglycinamide <=> ADP + Orthophosphate + 5'-Phosphoribosyl-N-formylglycinamide (R06974, EC 6.3.1.21). Catalysed by phosphoribosylglycinamide formyltransferase 2: purT (BSNT_06530).
4. 5'-Phosphoribosyl-N-formylglycinamide => 2-(Formamido)-N1-(5'-phosphoribosyl)acetamidine. ATP + 5'-Phosphoribosyl-N-formylglycinamide + L-Glutamine + H2O <=> ADP + Orthophosphate + 2-(Formamido)-N1-(5'-phosphoribosyl)acetamidine + L-Glutamate (R04463, EC 6.3.5.3). Catalysed by phosphoribosylformylglycinamidine synthase subunit PurS: purS (BSNT_07021); phosphoribosylformylglycinamidine synthase subunit PurQ / glutaminase: purQ (BSNT_07022); phosphoribosylformylglycinamidine synthase subunit PurL: purL (BSNT_07023).
5. 2-(Formamido)-N1-(5'-phosphoribosyl)acetamidine => Aminoimidazole ribotide. ATP + 2-(Formamido)-N1-(5'-phosphoribosyl)acetamidine <=> ADP + Orthophosphate + Aminoimidazole ribotide (R04208, EC 6.3.3.1). Catalysed by phosphoribosylformylglycinamidine cyclo-ligase: purM (BSNT_07026).
6. Aminoimidazole ribotide => 5-Carboxyamino-1-(5-phospho-D-ribosyl)imidazole. ATP + Aminoimidazole ribotide + HCO3- <=> ADP + Orthophosphate + 5-Carboxyamino-1-(5-phospho-D-ribosyl)imidazole (R07404, EC 6.3.4.18). Catalysed by 5-(carboxyamino)imidazole ribonucleotide synthase: purK (BSNT_07018).
7. 5-Carboxyamino-1-(5-phospho-D-ribosyl)imidazole <=> 1-(5-Phospho-D-ribosyl)-5-amino-4-imidazolecarboxylate (R07405, EC 5.4.99.18). Catalysed by 5-(carboxyamino)imidazole ribonucleotide mutase: purE (BSNT_07017).
8. 1-(5-Phospho-D-ribosyl)-5-amino-4-imidazolecarboxylate <=> 1-(5'-Phosphoribosyl)-5-amino-4-(N-succinocarboxamide)-imidazole. ATP + 1-(5-Phospho-D-ribosyl)-5-amino-4-imidazolecarboxylate + L-Aspartate <=> ADP + Orthophosphate + 1-(5'-Phosphoribosyl)-5-amino-4-(N-succinocarboxamide)-imidazole (R04591, EC 6.3.2.6). Catalysed by phosphoribosylaminoimidazole-succinocarboxamide synthase: purC (BSNT_07020).
9. 1-(5'-Phosphoribosyl)-5-amino-4-(N-succinocarboxamide)-imidazole <=> 1-(5'-Phosphoribosyl)-5-amino-4-imidazolecarboxamide. 1-(5'-Phosphoribosyl)-5-amino-4-(N-succinocarboxamide)-imidazole <=> Fumarate + 1-(5'-Phosphoribosyl)-5-amino-4-imidazolecarboxamide (R04559, EC 4.3.2.2). Catalysed by adenylosuccinate lyase: purB (BSNT_07019).
10. 1-(5'-Phosphoribosyl)-5-amino-4-imidazolecarboxamide => 1-(5'-Phosphoribosyl)-5-formamido-4-imidazolecarboxamide. 10-Formyltetrahydrofolate + 1-(5'-Phosphoribosyl)-5-amino-4-imidazolecarboxamide <=> Tetrahydrofolate + 1-(5'-Phosphoribosyl)-5-formamido-4-imidazolecarboxamide (R04560, EC 2.1.2.3). Catalysed by phosphoribosylaminoimidazolecarboxamide formyltransferase / IMP cyclohydrolase: purH (BSNT_07028).
11. 1-(5'-Phosphoribosyl)-5-formamido-4-imidazolecarboxamide <=> IMP. IMP + H2O <=> 1-(5'-Phosphoribosyl)-5-formamido-4-imidazolecarboxamide (R01127, EC 3.5.4.10). Catalysed by phosphoribosylaminoimidazolecarboxamide formyltransferase / IMP cyclohydrolase: purH.

## Adenine ribonucleotide degradation, AMP => Urate (module M00958, complete in this genome)
1. AMP => IMP. Reaction R00181. No gene is listed for this step.
2. IMP => Inosine. IMP + H2O <=> Inosine + Orthophosphate (R01126, EC 3.1.3.5). Catalysed by 2',3'-cyclic-nucleotide 2'-phosphodiesterase / 3'-nucleotidase / 5'-nucleotidase: yfkN (BSNT_07157).
3. From the substrate of step 1: AMP => Adenosine. AMP + H2O <=> Adenosine + Orthophosphate (R00183, EC 3.1.3.5). Catalysed by 2',3'-cyclic-nucleotide 2'-phosphodiesterase / 3'-nucleotidase / 5'-nucleotidase: yfkN.
4. Adenosine => Inosine. Adenosine + H2O <=> Inosine + Ammonia (R01560, EC 3.5.4.4). Catalysed by purine-nucleoside/S-methyl-5'-thioadenosine phosphorylase / adenosine deaminase: ylmD (BSNT_08048).
5. Inosine <=> Hypoxanthine. Inosine + Orthophosphate <=> Hypoxanthine + alpha-D-Ribose 1-phosphate (R01863, EC 2.4.2.1). Catalysed by purine-nucleoside phosphorylase: punA (BSNT_08769); purine-nucleoside phosphorylase: deoD (BSNT_08531); purine-nucleoside/S-methyl-5'-thioadenosine phosphorylase / adenosine deaminase: ylmD.
6. Hypoxanthine => Xanthine. Hypoxanthine + NAD+ + H2O <=> Xanthine + NADH + H+ (R01768, EC 1.17.1.4). Catalysed by xanthine dehydrogenase molybdenum-binding subunit: pucD (BSNT_09732); xanthine dehydrogenase FAD-binding subunit: pucC (BSNT_09733); xanthine dehydrogenase iron-sulfur-binding subunit: pucE (BSNT_09731).
7. Xanthine => Urate. Xanthine + NAD+ + H2O <=> Urate + NADH + H+ (R02103, EC 1.17.1.4). Catalysed by xanthine dehydrogenase molybdenum-binding subunit: pucD; xanthine dehydrogenase FAD-binding subunit: pucC; xanthine dehydrogenase iron-sulfur-binding subunit: pucE.

## Guanine ribonucleotide biosynthesis, IMP => GDP,GTP (module M00050, complete in this genome)
1. IMP => Xanthosine 5'-phosphate. IMP + NAD+ + H2O <=> Xanthosine 5'-phosphate + NADH + H+ (R01130, EC 1.1.1.205). Catalysed by IMP dehydrogenase: guaB (BSNT_06298).
2. Xanthosine 5'-phosphate => GMP. ATP + Xanthosine 5'-phosphate + Ammonia <=> AMP + Diphosphate + GMP (R01230, EC 6.3.5.2). Catalysed by GMP synthase (glutamine-hydrolysing): guaA (BSNT_07009). Alternatively: ATP + Xanthosine 5'-phosphate + L-Glutamine + H2O <=> AMP + Diphosphate + GMP + L-Glutamate (R01231, EC 6.3.5.2). Catalysed by GMP synthase (glutamine-hydrolysing): guaA.
3. GMP <=> GDP. ATP + GMP <=> ADP + GDP (R00332, EC 2.7.4.8). Catalysed by guanylate kinase: gmk (BSNT_08080).
4. GDP <=> GTP. ATP + GDP <=> ADP + GTP (R00330, EC 2.7.4.6). Catalysed by nucleoside-diphosphate kinase: ndk (BSNT_08670).

## Adenine ribonucleotide biosynthesis, IMP => ADP,ATP (module M00049, complete in this genome)
1. IMP => N6-(1,2-Dicarboxyethyl)-AMP. GTP + IMP + L-Aspartate <=> GDP + Orthophosphate + N6-(1,2-Dicarboxyethyl)-AMP (R01135, EC 6.3.4.4). Catalysed by adenylosuccinate synthase: purA (BSNT_10759).
2. N6-(1,2-Dicarboxyethyl)-AMP => AMP. N6-(1,2-Dicarboxyethyl)-AMP <=> Fumarate + AMP (R01083, EC 4.3.2.2). Catalysed by adenylosuccinate lyase: purB.
3. AMP <=> ADP. ATP + AMP <=> 2 ADP (R00127, EC 2.7.4.3). Catalysed by adenylate kinase: adk (BSNT_06423).
4. ADP <=> ATP. ATP + NDP <=> ADP + Nucleoside triphosphate (R00331, EC 2.7.4.6). Catalysed by nucleoside-diphosphate kinase: ndk.

## Deoxyribonucleotide biosynthesis, ADP/GDP/CDP/UDP => dATP/dGTP/dCTP/dUTP (module M00053, complete in this genome)
1. ADP => dADP. dADP + Thioredoxin disulfide + H2O <=> Thioredoxin + ADP (R02017, EC 1.17.4.1). Catalysed by ribonucleoside-diphosphate reductase alpha chain: nrdE (BSNT_08257); ribonucleoside-diphosphate reductase beta chain: nrdF (BSNT_08258).
2. dADP <=> dATP. ATP + dADP <=> ADP + dATP (R01137, EC 2.7.4.6). Catalysed by nucleoside-diphosphate kinase: ndk.
3. New starting compound: GDP => dGDP. dGDP + Thioredoxin disulfide + H2O <=> GDP + Thioredoxin (R02019, EC 1.17.4.1). Catalysed by ribonucleoside-diphosphate reductase alpha chain: nrdE; ribonucleoside-diphosphate reductase beta chain: nrdF.
4. dGDP <=> dGTP. ATP + dGDP <=> ADP + dGTP (R01857, EC 2.7.4.6). Catalysed by nucleoside-diphosphate kinase: ndk.
5. New starting compound: CDP => dCDP. dCDP + Thioredoxin disulfide + H2O <=> Thioredoxin + CDP (R02024, EC 1.17.4.1). Catalysed by ribonucleoside-diphosphate reductase alpha chain: nrdE; ribonucleoside-diphosphate reductase beta chain: nrdF.
6. dCDP => dCTP. ATP + dCDP <=> ADP + dCTP (R02326, EC 2.7.4.6). Catalysed by nucleoside-diphosphate kinase: ndk.
7. New starting compound: UDP => dUDP. dUDP + Thioredoxin disulfide + H2O <=> Thioredoxin + UDP (R02018, EC 1.17.4.1). Catalysed by ribonucleoside-diphosphate reductase alpha chain: nrdE; ribonucleoside-diphosphate reductase beta chain: nrdF.
8. dUDP => dUTP. ATP + dUDP <=> ADP + dUTP (R02331, EC 2.7.4.6). Catalysed by nucleoside-diphosphate kinase: ndk.

## Guanine ribonucleotide degradation, GMP => Urate (module M00959, complete in this genome)
1. GMP => Guanosine. GMP + H2O <=> Guanosine + Orthophosphate (R01227, EC 3.1.3.5). Catalysed by 2',3'-cyclic-nucleotide 2'-phosphodiesterase / 3'-nucleotidase / 5'-nucleotidase: yfkN.
2. Guanosine <=> Guanine. Guanosine + Orthophosphate <=> Guanine + alpha-D-Ribose 1-phosphate (R02147, EC 2.4.2.1). Catalysed by purine-nucleoside phosphorylase: punA; purine-nucleoside phosphorylase: deoD; purine-nucleoside/S-methyl-5'-thioadenosine phosphorylase / adenosine deaminase: ylmD.
3. Guanine => Xanthine. Guanine + H2O <=> Xanthine + Ammonia (R01676, EC 3.5.4.3). Catalysed by guanine deaminase: guaD (BSNT_07804).
4. Xanthine => Urate. Reaction R02103 (pucD, pucC, pucE), as in step 7 of module M00958.

## Purine degradation, xanthine => urea (module M00546, partly present)
1. Xanthine => Urate. Reaction R02103 (pucD, pucC, pucE), as in step 7 of module M00958.
2. Urate => 5-Hydroxyisourate. Urate + Oxygen + H2O <=> 5-Hydroxyisourate + Hydrogen peroxide (R02106, EC 1.7.3.3). Catalysed by urate oxidase / 2-oxo-4-hydroxy-4-carboxy-5-ureidoimidazoline decarboxylase: pucL (BSNT_09727).
3. 5-Hydroxyisourate => 5-Hydroxy-2-oxo-4-ureido-2,5-dihydro-1H-imidazole-5-carboxylate. 5-Hydroxyisourate + H2O <=> 5-Hydroxy-2-oxo-4-ureido-2,5-dihydro-1H-imidazole-5-carboxylate (R06601, EC 3.5.2.17). Catalysed by 5-hydroxyisourate hydrolase: pucM (BSNT_09728).
4. 5-Hydroxy-2-oxo-4-ureido-2,5-dihydro-1H-imidazole-5-carboxylate => (S)-Allantoin. 5-Hydroxy-2-oxo-4-ureido-2,5-dihydro-1H-imidazole-5-carboxylate <=> (S)-Allantoin + CO2 (R06604, EC 4.1.1.97). Catalysed by urate oxidase / 2-oxo-4-hydroxy-4-carboxy-5-ureidoimidazoline decarboxylase: pucL.
5. (S)-Allantoin <=> Allantoate. (S)-Allantoin + H2O <=> Allantoate (R02425, EC 3.5.2.5). Catalysed by allantoinase: pucH (BSNT_09723).
6. Allantoate <=> Urea. Reaction R02422. No gene is listed for this step.

## Further reactions
* D-Ribose 5-phosphate => 5-Phospho-alpha-D-ribose 1-diphosphate. ATP + D-Ribose 5-phosphate <=> AMP + 5-Phospho-alpha-D-ribose 1-diphosphate (R01049, EC 2.7.6.1). Catalysed by ribose-phosphate pyrophosphokinase: prs (BSNT_00088).
* 1-(5'-Phosphoribosyl)-5-amino-4-imidazolecarboxamide <=> 5-Amino-4-imidazolecarboxyamide. 1-(5'-Phosphoribosyl)-5-amino-4-imidazolecarboxamide + Diphosphate <=> 5-Amino-4-imidazolecarboxyamide + 5-Phospho-alpha-D-ribose 1-diphosphate (R04378, EC 2.4.2.7). Catalysed by adenine phosphoribosyltransferase: apt (BSNT_09161).
* Adenine => Hypoxanthine. Adenine + H2O <=> Hypoxanthine + Ammonia (R01244, EC 3.5.4.2). Catalysed by adenine deaminase: yerA (BSNT_07033), adeC (BSNT_07950).
* Hypoxanthine => IMP. IMP + Diphosphate <=> Hypoxanthine + 5-Phospho-alpha-D-ribose 1-diphosphate (R01132, EC 2.4.2.8). Catalysed by hypoxanthine phosphoribosyltransferase: hprT (BSNT_06341).
* Adenine <=> Deoxyadenosine. Deoxyadenosine + Orthophosphate <=> Adenine + 2-Deoxy-D-ribose 1-phosphate (R02557, EC 2.4.2.1). Catalysed by purine-nucleoside phosphorylase: punA; purine-nucleoside phosphorylase: deoD.
* Deoxyadenosine => dAMP. ATP + Deoxyadenosine <=> ADP + dAMP (R02089, EC 2.7.1.76). Catalysed by deoxyadenosine/deoxycytidine kinase: dck (BSNT_06304).
* dAMP <=> dADP. ATP + dAMP <=> ADP + dADP (R01547, EC 2.7.4.3). Catalysed by adenylate kinase: adk.
* dAMP <=> Deoxyadenosine. dAMP + H2O <=> Deoxyadenosine + Orthophosphate (R02088, EC 3.1.3.5). Catalysed by 2',3'-cyclic-nucleotide 2'-phosphodiesterase / 3'-nucleotidase / 5'-nucleotidase: yfkN.
* Deoxyinosine <=> Hypoxanthine. Deoxyinosine + Orthophosphate <=> Hypoxanthine + 2-Deoxy-D-ribose 1-phosphate (R02748, EC 2.4.2.1). Catalysed by purine-nucleoside phosphorylase: punA; purine-nucleoside phosphorylase: deoD.
* AMP <=> Adenine. AMP + Diphosphate <=> Adenine + 5-Phospho-alpha-D-ribose 1-diphosphate (R00190, EC 2.4.2.7). Catalysed by adenine phosphoribosyltransferase: apt.
* Adenosine <=> Adenine. Adenosine + Orthophosphate <=> Adenine + alpha-D-Ribose 1-phosphate (R01561, EC 2.4.2.1). Catalysed by purine-nucleoside phosphorylase: punA; purine-nucleoside phosphorylase: deoD; purine-nucleoside/S-methyl-5'-thioadenosine phosphorylase / adenosine deaminase: ylmD.
* Xanthine => Xanthosine 5'-phosphate. Xanthosine 5'-phosphate + Diphosphate <=> Xanthine + 5-Phospho-alpha-D-ribose 1-diphosphate (R02142, EC 2.4.2.22, 2.4.2.8). Catalysed by hypoxanthine phosphoribosyltransferase: hprT; xanthine phosphoribosyltransferase: xpt (BSNT_08600).
* Xanthosine 5'-phosphate => Xanthosine. Xanthosine 5'-phosphate + H2O <=> Xanthosine + Orthophosphate (R02719, EC 3.1.3.5). Catalysed by 2',3'-cyclic-nucleotide 2'-phosphodiesterase / 3'-nucleotidase / 5'-nucleotidase: yfkN.
* Xanthosine <=> Xanthine. Xanthosine + Orthophosphate <=> Xanthine + alpha-D-Ribose 1-phosphate (R02297, EC 2.4.2.1). Catalysed by purine-nucleoside phosphorylase: punA; purine-nucleoside phosphorylase: deoD.
* Allantoate => (S)-Ureidoglycine. Allantoate + H2O <=> (S)-Ureidoglycine + Ammonia + CO2 (R02423, EC 3.5.3.9). Catalysed by allantoate deiminase: yurH (BSNT_09738).
* Urea => HCO3- + Ammonia. Urea + 2 H2O <=> HCO3- + 2 Ammonia (R13420, EC 3.5.1.5). Catalysed by urease subunit alpha: ureC (BSNT_10315); urease subunit beta: ureB (BSNT_10316); urease subunit gamma: ureA (BSNT_10317).
* (S)-Ureidoglycine => Glycine + Oxalureate. (S)-Ureidoglycine + Glyoxylate <=> Glycine + Oxalureate (R10908, EC 2.6.1.112). Catalysed by (S)-ureidoglycine---glyoxylate transaminase: yurG (BSNT_09737).
* P1,P4-Bis(5'-adenosyl)tetraphosphate => ADP. P1,P4-Bis(5'-adenosyl)tetraphosphate + H2O <=> 2 ADP (R00125, EC 3.6.1.41). Catalysed by bis(5'-nucleosyl)-tetraphosphatase (symmetrical): yqeK (BSNT_09009).
* GMP => IMP. IMP + Ammonia + NADP+ <=> GMP + NADPH + H+ (R01134, EC 1.7.1.7). Catalysed by GMP reductase: guaC (BSNT_09678).
* Guanine => GMP. GMP + Diphosphate <=> Guanine + 5-Phospho-alpha-D-ribose 1-diphosphate (R01229, EC 2.4.2.22, 2.4.2.8). Catalysed by hypoxanthine phosphoribosyltransferase: hprT; xanthine phosphoribosyltransferase: xpt.
* dGTP => dGMP. dGTP + H2O <=> dGMP + Diphosphate (R01855, EC 3.6.1.-). Catalysed by XTP/dITP diphosphohydrolase: ysnA (BSNT_09255).
* dGMP <=> Deoxyguanosine. dGMP + H2O <=> Deoxyguanosine + Orthophosphate (R01968, EC 3.1.3.5). Catalysed by 2',3'-cyclic-nucleotide 2'-phosphodiesterase / 3'-nucleotidase / 5'-nucleotidase: yfkN.
* Deoxyguanosine <=> dGMP. ATP + Deoxyguanosine <=> ADP + dGMP (R01967, EC 2.7.1.113). Catalysed by deoxyguanosine kinase: dgk (BSNT_06305).
* dGMP <=> dGDP. ATP + dGMP <=> ADP + dGDP (R02090, EC 2.7.4.8). Catalysed by guanylate kinase: gmk.
* N6-Succino-2-amino-2'-deoxyadenylate => dZMP. N6-Succino-2-amino-2'-deoxyadenylate <=> dZMP + Fumarate (R12851, EC 4.3.2.2). Catalysed by adenylosuccinate lyase: purB.
* dZMP => dZDP. dZMP + ATP <=> dZDP + ADP (R12852, EC 2.7.4.8). Catalysed by guanylate kinase: gmk.
* dZDP => dZTP. dZDP + ATP <=> dZTP + ADP (R12853, EC 2.7.4.6). Catalysed by nucleoside-diphosphate kinase: ndk.
* Deoxyguanosine <=> Guanine. Deoxyguanosine + Orthophosphate <=> Guanine + 2-Deoxy-D-ribose 1-phosphate (R01969, EC 2.4.2.1). Catalysed by purine-nucleoside phosphorylase: punA; purine-nucleoside phosphorylase: deoD.
* GTP => Guanosine 3'-diphosphate 5'-triphosphate. ATP + GTP <=> AMP + Guanosine 3'-diphosphate 5'-triphosphate (R00429, EC 2.7.6.5). Catalysed by GTP diphosphokinase / guanosine-3',5'-bis(diphosphate) 3'-diphosphatase: relA (BSNT_09160); GTP pyrophosphokinase: yjbM (BSNT_07603), ywaC (BSNT_10510).
* Guanosine 3',5'-bis(diphosphate) <=> GDP. Guanosine 3',5'-bis(diphosphate) + H2O <=> GDP + Diphosphate (R00336, EC 3.1.7.2). Catalysed by GTP diphosphokinase / guanosine-3',5'-bis(diphosphate) 3'-diphosphatase: relA.
* IDP <=> ITP. ATP + IDP <=> ADP + ITP (R00722, EC 2.7.4.6). Catalysed by nucleoside-diphosphate kinase: ndk.
* ITP => IMP. ITP + H2O <=> IMP + Diphosphate (R00720, EC 3.6.1.66). Catalysed by XTP/dITP diphosphohydrolase: ysnA.
* ADP-ribose => D-Ribose 5-phosphate. ADP-ribose + H2O <=> AMP + D-Ribose 5-phosphate (R01054, EC 3.6.1.13, 3.6.1.-). Catalysed by ADP-ribose diphosphatase: nudF (BSNT_08783).
* alpha-D-Ribose 1-phosphate <=> D-Ribose 5-phosphate (R01057, EC 5.4.2.2, 5.4.2.7). Catalysed by phosphoglucomutase: yhxB (BSNT_07363); phosphopentomutase: drm (BSNT_08770).
* XTP => Xanthosine 5'-phosphate. XTP + H2O <=> Xanthosine 5'-phosphate + Diphosphate (R02720, EC 3.6.1.66). Catalysed by XTP/dITP diphosphohydrolase: ysnA.
* dIDP <=> dITP. ATP + dIDP <=> ADP + dITP (R03530, EC 2.7.4.6). Catalysed by nucleoside-diphosphate kinase: ndk.
* dITP => 2'-Deoxyinosine 5'-phosphate. dITP + H2O <=> 2'-Deoxyinosine 5'-phosphate + Diphosphate (R03531, EC 3.6.1.66). Catalysed by XTP/dITP diphosphohydrolase: ysnA.
* 2',3'-Cyclic AMP => 3'-AMP. 2',3'-Cyclic AMP + H2O <=> 3'-AMP (R03537, EC 3.1.4.16). Catalysed by 2',3'-cyclic-nucleotide 2'-phosphodiesterase / 3'-nucleotidase / 5'-nucleotidase: yfkN; 2',3'-cyclic-nucleotide 2'-phosphodiesterase: ymdB (BSNT_08211).
* 3'-AMP => Adenosine. 3'-AMP + H2O <=> Adenosine + Orthophosphate (R01562, EC 3.1.3.6). Catalysed by 2',3'-cyclic-nucleotide 2'-phosphodiesterase / 3'-nucleotidase / 5'-nucleotidase: yfkN.
* 2',3'-Cyclic GMP => Guanosine 3'-phosphate. 2',3'-Cyclic GMP + H2O <=> Guanosine 3'-phosphate (R05135, EC 3.1.4.16). Catalysed by 2',3'-cyclic-nucleotide 2'-phosphodiesterase / 3'-nucleotidase / 5'-nucleotidase: yfkN; 2',3'-cyclic-nucleotide 2'-phosphodiesterase: ymdB.
* Guanosine 3'-phosphate => Guanosine. Guanosine 3'-phosphate + H2O <=> Guanosine + Orthophosphate (R02148, EC 3.1.3.6). Catalysed by 2',3'-cyclic-nucleotide 2'-phosphodiesterase / 3'-nucleotidase / 5'-nucleotidase: yfkN.
* Sulfate => Adenylyl sulfate. ATP + Sulfate <=> Diphosphate + Adenylyl sulfate (R00529, EC 2.7.7.4). Catalysed by sulfate adenylyltransferase: sat (BSNT_08070).
* Adenylyl sulfate => 3'-Phosphoadenylyl sulfate. ATP + Adenylyl sulfate <=> ADP + 3'-Phosphoadenylyl sulfate (R00509, EC 2.7.1.25). Catalysed by adenylylsulfate kinase: cysC (BSNT_08071).

## Modules complete in this genome
* De novo purine biosynthesis, PRPP + glutamine => IMP (M00048)
* Adenine ribonucleotide biosynthesis, IMP => ADP,ATP (M00049)
* Guanine ribonucleotide biosynthesis, IMP => GDP,GTP (M00050)
* Deoxyribonucleotide biosynthesis, ADP/GDP/CDP/UDP => dATP/dGTP/dCTP/dUTP (M00053)
* PRPP biosynthesis, ribose-5P => PRPP (M00005)
* Guanine ribonucleotide degradation, GMP => Urate (M00959)
* Adenine ribonucleotide degradation, AMP => Urate (M00958)
